Lactobacillus crispatus 214-1 (Tjmoutinho/Lactobacillus): Fatty acid elongation
Organism: Lactobacillus crispatus
6 reactions and 2 genes.
The model file names no subsystems; reactions are grouped by the subsystem or pathway that their identifiers have in BiGG, VMH, KEGG or MetaCyc, so a group may be only a fragment of its pathway.

1. Hexanoyl-CoA:acetyl-CoA C-acyltransferase, EC 2.3.1.16
   Acetyl-CoA + Hexanoyl-CoA ⇌ CoA + 3-Oxooctanoyl-CoA  (cytosol)
   Genes: 679188_._3_._peg_._117 or 679188_._3_._peg_._118

2. Octanoyl-CoA:acetyl-CoA C-acyltransferase, EC 2.3.1.16
   Acetyl-CoA + Octanoyl-CoA ⇌ CoA + 3-Oxodecanoyl-CoA  (cytosol)
   Genes: 679188_._3_._peg_._117 or 679188_._3_._peg_._118

3. myristoyl-CoA:acetylCoA C-myristoyltransferase, EC 2.3.1.155, 2.3.1.16
   Acetyl-CoA + Myristoyl-CoA ⇌ CoA + 3-Oxopalmitoyl-CoA  (cytosol)
   Genes: 679188_._3_._peg_._117 or 679188_._3_._peg_._118

4. Decanoyl-CoA:acetyl-CoA C-acyltransferase, EC 2.3.1.16
   Acetyl-CoA + Decanoyl-CoA ⇌ CoA + 3-Oxododecanoyl-CoA  (cytosol)
   Genes: 679188_._3_._peg_._117 or 679188_._3_._peg_._118

5. butanoyl-CoA:acetyl-CoA C-butanoyltransferase, EC 2.3.1.16, 2.3.1.9
   Acetyl-CoA + Butyryl-CoA ⇌ CoA + 3-Oxohexanoyl-CoA  (cytosol)
   Genes: (679188_._3_._peg_._117 or 679188_._3_._peg_._118) or (679188_._3_._peg_._117 or 679188_._3_._peg_._118)

6. Lauroyl-CoA:acetyl-CoA C-acyltransferase, EC 2.3.1.16
   Acetyl-CoA + Lauroyl-CoA ⇌ CoA + 3-Oxotetradecanoyl-CoA  (cytosol)
   Genes: 679188_._3_._peg_._117 or 679188_._3_._peg_._118